One subsystem of Lactobacillus saerimneri DSM 16049 (Tjmoutinho/Lactobacillus), a genome-scale metabolic model of Ligilactobacillus saerimneri DSM 16049: 39 reactions and 28 genes.
The model file names no subsystems; reactions are grouped by the subsystem or pathway that their identifiers have in BiGG, VMH, KEGG or MetaCyc, so a group may be only a fragment of its pathway.

- H2O + ATP → ADP + Phosphate + H+ in the cytosol. ATP phosphohydrolase (protein-secreting) (EC 3.6.1.15, 3.6.1.3, 3.6.1.5), encoded by 1122153_._5_._peg_._738 or 1122153_._5_._peg_._940.
- H2O + Guanosine 3',5'-bis(diphosphate) → PPi + GDP in the cytosol. guanosine-3',5'-bis(diphosphate) 3'-diphosphohydrolase (EC 3.1.7.2), encoded by 1122153_._5_._peg_._906.
- ATP + AMP + H+ ⇌ 2 ADP in the cytosol. ATP:AMP phosphotransferase (EC 2.7.4.3), encoded by 1122153_._5_._peg_._1641.
- GTP + trdrd → H2O + dGTP + trdox in the cytosol. 2'-Deoxyguanosine 5'-triphosphate:oxydized-thioredoxin 2'-oxidoreductase (EC 1.17.4.2), encoded by 1122153_._5_._peg_._1310.
- ATP + dGDP ⇌ ADP + dGTP in the cytosol. ATP:dGDP phosphotransferase (EC 2.7.4.6), encoded by 1122153_._5_._peg_._344.
- ATP + Deoxyguanosine ⇌ ADP + H+ + dGMP in the cytosol. ATP:deoxyguanosine 5'-phosphotransferase (EC 2.7.1.113), encoded by ((1122153_._5_._peg_._1689 or 1122153_._5_._peg_._7) and (1122153_._5_._peg_._1689 or 1122153_._5_._peg_._7)) or (1122153_._5_._peg_._1689 or 1122153_._5_._peg_._7).
- ATP + H+ + dGMP ⇌ ADP + dGDP in the cytosol. ATP:(d)GMP phosphotransferase (EC 2.7.4.12, 2.7.4.8), encoded by 1122153_._5_._peg_._92 or 1122153_._5_._peg_._92.
- H2O + Adenosine ⇌ D-Ribose + Adenine in the cytosol. Adenosine ribohydrolase (EC 3.2.2.1, 3.2.2.7, 3.2.2.8), encoded by 1122153_._5_._peg_._902.
- H2O + Xanthosine ⇌ D-Ribose + XAN in the cytosol. Xanthosine ribohydrolase (EC 3.2.2.1, 3.2.2.8), encoded by 1122153_._5_._peg_._902.
- H2O + Inosine ⇌ D-Ribose + HYXN in the cytosol. Inosine ribohydrolase (EC 3.2.2.1, 3.2.2.2, 3.2.2.8), encoded by 1122153_._5_._peg_._902.
- H2O + Guanosine ⇌ D-Ribose + Guanine in the cytosol. Guanosine ribohydrolase (EC 3.2.2.1, 3.2.2.8), encoded by 1122153_._5_._peg_._902.
- PRPP + Guanine → PPi + H+ + GMP in the cytosol. GMP:diphosphate 5-phospho-alpha-D-ribosyltransferase (EC 2.4.2.22, 2.4.2.7, 2.4.2.8), encoded by 1122153_._5_._peg_._1198.
- ATP + H+ + GMP ⇌ ADP + GDP in the cytosol. ATP:GMP phosphotransferase (EC 2.7.4.8), encoded by 1122153_._5_._peg_._92 or 1122153_._5_._peg_._92.
- H2O + H+ + Guanine → NH3 + XAN in the cytosol. Guanine aminohydrolase (EC 3.5.4.3), encoded by 1122153_._5_._peg_._818.
- PRPP + XAN → PPi + H+ + XMP in the cytosol. XMP:pyrophosphate phosphoribosyltransferase (EC 2.4.2.22, 2.4.2.8), encoded by 1122153_._5_._peg_._1198 or 1122153_._5_._peg_._1664.
- H2O + NAD + IMP ⇌ NADH + H+ + XMP in the cytosol. IMP:NAD+ oxidoreductase (EC 1.1.1.205), encoded by 1122153_._5_._peg_._1124.
- PRPP + HYXN → PPi + H+ + IMP in the cytosol. IMP:diphosphate phospho-D-ribosyltransferase (EC 2.4.2.8), encoded by 1122153_._5_._peg_._1198.
- GTP + L-Aspartate + IMP → Phosphate + GDP + 2 H+ + Adenylosuccinate in the cytosol. IMP:L-aspartate ligase (GDP-forming) (EC 6.3.4.4), encoded by 1122153_._5_._peg_._586.
- Adenylosuccinate ⇌ AMP + Fumarate in the cytosol. N6-(1,2-dicarboxyethyl)AMP AMP-lyase (fumarate-forming) (EC 4.3.2.2), encoded by 1122153_._5_._peg_._8 or 1122153_._5_._peg_._8.
- SAICAR ⇌ H+ + Fumarate + AICAR in the cytosol. 1-(5'-Phosphoribosyl)-5-amino-4-(N-succinocarboxamide)-imidazole AMP-lyase (EC 4.3.2.2), encoded by 1122153_._5_._peg_._8 or 1122153_._5_._peg_._8.
- H2O + H+ + Adenine → NH3 + HYXN in the cytosol. Adenine aminohydrolase (EC 3.5.4.2), encoded by 1122153_._5_._peg_._366.
- PRPP + Adenine → PPi + AMP + H+ in the cytosol. AMP:diphosphate phospho-D-ribosyltransferase (EC 2.4.2.7, 2.4.2.8), encoded by 1122153_._5_._peg_._73.
- ATP + GDP ⇌ ADP + GTP in the cytosol. ATP:GDP phosphotransferase (EC 2.7.4.6), encoded by 1122153_._5_._peg_._344.
- ATP + IDP ⇌ ADP + ITP in the cytosol. ATP:IDP phosphotransferase (EC 2.7.4.6), encoded by 1122153_._5_._peg_._344.
- H2O + ADPribose → AMP + 2 H+ + ribose-5-phosphate in the cytosol. ADPribose ribophosphohydrolase (EC 3.6.1.-, 3.6.1.13, 3.6.1.21), encoded by 1122153_._5_._peg_._1554 or 1122153_._5_._peg_._1726.
- ATP + Deoxyadenosine ⇌ ADP + H+ + dAMP in the cytosol. ATP:deoxyadenosine 5'-phosphotransferase (EC 2.7.1.76), encoded by (1122153_._5_._peg_._1689 or 1122153_._5_._peg_._7) and (1122153_._5_._peg_._1689 or 1122153_._5_._peg_._7).
- ATP + H+ + dAMP ⇌ ADP + dADP in the cytosol. ATP:dAMP phosphotransferase (EC 2.7.4.11, 2.7.4.3), encoded by 1122153_._5_._peg_._1641.
- ATP + dADP ⇌ ADP + dATP in the cytosol. ATP:dADP phosphotransferase (EC 2.7.4.6), encoded by 1122153_._5_._peg_._344.
- ADP + trdrd → H2O + dADP + trdox in the cytosol. 2'-Deoxyadenosine 5'-diphosphate:oxidized-thioredoxin 2'-oxidoreductase (EC 1.17.4.1), encoded by 1122153_._5_._peg_._861 and 1122153_._5_._peg_._862 and 1122153_._5_._peg_._863.
- ATP + GTP ⇌ AMP + 2 H+ + Guanosine 5'-triphosphate,3'-diphosphate in the cytosol. ATP:GTP 3'-diphosphotransferase (EC 2.7.6.5), encoded by 1122153_._5_._peg_._906 or (1122153_._5_._peg_._1179 or 1122153_._5_._peg_._369).
- H2O + 2',3'-Cyclic AMP → H+ + 3'-AMP in the cytosol. 2',3'-Cyclic AMP 3'-nucleotidohydrolase (EC 3.1.4.16), encoded by 1122153_._5_._peg_._918.
- H2O + 2',3'-Cyclic GMP → H+ + Gp in the cytosol. 2',3'-Cyclic GMP 3'-nucleotidohydrolase (EC 3.1.4.16), encoded by 1122153_._5_._peg_._918.
- ATP + Adenosine ⇌ ADP + AMP + H+ in the cytosol. ATP:adenosine 5'-phosphotransferase (EC 2.7.1.20, 2.7.1.74), encoded by 1122153_._5_._peg_._42.
- GDP + trdrd → H2O + dGDP + trdox in the cytosol. 2'-Deoxyguanosine 5'-diphosphate:oxidized-thioredoxin 2'-oxidoreductase (EC 1.17.4.1), encoded by 1122153_._5_._peg_._861 and 1122153_._5_._peg_._862 and 1122153_._5_._peg_._863.
- H2O + 5-Hydroxyisourate → H+ + 5-Hydroxy-2-oxo-4-ureido-2,5-dihydro-1H-imidazole-5-carboxylate in the cytosol. 5-Hydroxyisourate amidohydrolase (EC 3.5.2.17), encoded by 1122153_._5_._peg_._191.
- 5-Hydroxy-2-oxo-4-ureido-2,5-dihydro-1H-imidazole-5-carboxylate → CO2 + (R)-Allantoin in the cytosol. rxn04457, no gene assigned.
- H2O + H+ + Deoxyadenosine → NH3 + Deoxyinosine in the cytosol. Deoxyadenosine aminohydrolase (EC 3.5.4.4), encoded by 1122153_._5_._peg_._818.
- H2O + H+ + Adenosine → NH3 + Inosine in the cytosol. Adenosine aminohydrolase (EC 3.5.4.4), encoded by 1122153_._5_._peg_._818.
- ATP + trdrd → H2O + dATP + trdox in the cytosol. 2'-Deoxyadenosine 5'-triphosphate:oxydized-thioredoxin 2'-oxidoreductase (EC 1.17.4.2), encoded by 1122153_._5_._peg_._1310.

Genes: 1122153_._5_._peg_._1198, 1122153_._5_._peg_._738, 1122153_._5_._peg_._940, 1122153_._5_._peg_._8, 1122153_._5_._peg_._906, 1122153_._5_._peg_._1641, 1122153_._5_._peg_._366, 1122153_._5_._peg_._1310, 1122153_._5_._peg_._1689, 1122153_._5_._peg_._7, 1122153_._5_._peg_._902, 1122153_._5_._peg_._73, 1122153_._5_._peg_._344, 1122153_._5_._peg_._586, 1122153_._5_._peg_._92, 1122153_._5_._peg_._1664, 1122153_._5_._peg_._1554, 1122153_._5_._peg_._1726, 1122153_._5_._peg_._861, 1122153_._5_._peg_._862, 1122153_._5_._peg_._863, 1122153_._5_._peg_._1179, 1122153_._5_._peg_._369, 1122153_._5_._peg_._918, 1122153_._5_._peg_._1124, 1122153_._5_._peg_._42, 1122153_._5_._peg_._191, 1122153_._5_._peg_._818

Subsystem: Purine metabolism